AGORA2 Enterococcus faecium HM1073: Lysine metabolism
Organism: Enterococcus faecium HM1073
7 reactions and 7 genes.

reaction | equation | compartment | EC | gene rule | PMID
4HTHDS: 4-hydroxy-tetrahydrodipicolinate synthase | L-Aspartate 4-semialdehyde + Pyruvate <-> 4-hydroxy-tetrahydrodipicolinate + H2O + H+ | cytosol | - | 1157486.3.2289.peg or 1157486.3.2928.peg | -
4HTHDR: 4-hydroxy-tetrahydrodipicolinate reductase | 4-hydroxy-tetrahydrodipicolinate + H+ + NADH <-> H2O + NAD+ + 2,3,4,5-Tetrahydrodipicolinate | cytosol | - | 1157486.3.2927.peg | -
26DAPLLATi: L,L-diaminopimelate aminotransferase (irreversible) | L-glutamate + H2O + H+ + 2,3,4,5-Tetrahydrodipicolinate -> LL-2,6-Diaminoheptanedioate + 2-Oxoglutarate | cytosol | - | 1157486.3.2926.peg | -
DAPE: diaminopimelate epimerase | LL-2,6-Diaminoheptanedioate <-> meso-2,6-Diaminoheptanedioate | cytosol | 5.1.1.7 | SSI_RS18335 | -
ACEDIPIT: Acetyl-L,L-diaminopimelate aminotransferase | 2-Oxoglutarate + N6-Acetyl-LL-2,6-diaminoheptanedioate <-> N Acetyl L 2 amino 6 oxopimelate + L-glutamate | cytosol | 2.6.1.- | 1157486.3.2923.peg | -
DAPDAi: N-acetyl-L,L-diaminopimelate deacetylase irreversible | H2O + N6-Acetyl-LL-2,6-diaminoheptanedioate -> LL-2,6-Diaminoheptanedioate + Acetate | cytosol | - | 1157486.3.2929_17.peg | -
LYSDC: lysine decarboxylase | H+ + L-lysine -> 1,5-Diaminopentane + CO2 | cytosol | 4.1.1.18 | - | -